One subsystem of Model Exported from COBRA Toolbox (EnuhBlaise/Halomonas-elongata-Genome-Scale-Model), a genome-scale metabolic model of Halomonas: 148 reactions and 144 genes (part 1 of 2).
The model file names no subsystems; reactions are grouped by the subsystem or pathway that their identifiers have in BiGG, VMH, KEGG or MetaCyc, so a group may be only a fragment of its pathway.

reaction | equation | compartment | EC | gene rule | PMID
2-Acyl-sn-glycero-3-phosphoethanolamine (n-C12:0) transporter via facilitated diffusion (periplasm) | 2-Acyl-sn-glycero-3-phosphoethanolamine (n-C12:0) [unknownCompartment3] => 2-Acyl-sn-glycero-3-phosphoethanolamine (n-C12:0) [unknownCompartment1] | several | - | - | -
2-Acyl-sn-glycero-3-phosphoethanolamine (n-C14:0) transporter via facilitated diffusion (periplasm) | 2-Acyl-sn-glycero-3-phosphoethanolamine (n-C14:0) [unknownCompartment3] => 2-Acyl-sn-glycero-3-phosphoethanolamine (n-C14:0) [unknownCompartment1] | several | - | - | -
2-Acyl-sn-glycero-3-phosphoethanolamine (n-C14:1) transporter via facilitated diffusion (periplasm) | 2-Acyl-sn-glycero-3-phosphoethanolamine (n-C14:1) [unknownCompartment3] => 2-Acyl-sn-glycero-3-phosphoethanolamine (n-C14:1) [unknownCompartment1] | several | - | - | -
2-Acyl-sn-glycero-3-phosphoethanolamine (n-C16:0) transporter via facilitated diffusion (periplasm) | 2-Acyl-sn-glycero-3-phosphoethanolamine (n-C16:0) [unknownCompartment3] => 2-Acyl-sn-glycero-3-phosphoethanolamine (n-C16:0) [unknownCompartment1] | several | - | - | -
2-Acyl-sn-glycero-3-phosphoethanolamine (n-C16:1) transporter via facilitated diffusion (periplasm) | 2-Acyl-sn-glycero-3-phosphoethanolamine (n-C16:1) [unknownCompartment3] => 2-Acyl-sn-glycero-3-phosphoethanolamine (n-C16:1) [unknownCompartment1] | several | - | - | -
2-Acyl-sn-glycero-3-phosphoethanolamine (n-C18:0) transporter via facilitated diffusion (periplasm) | 2-Acyl-sn-glycero-3-phosphoethanolamine (n-C18:0) [unknownCompartment3] => 2-Acyl-sn-glycero-3-phosphoethanolamine (n-C18:0) [unknownCompartment1] | several | - | - | -
2-Acyl-sn-glycero-3-phosphoethanolamine (n-C18:1) transporter via facilitated diffusion (periplasm) | 2-Acyl-sn-glycero-3-phosphoethanolamine (n-C18:1) [unknownCompartment3] => 2-Acyl-sn-glycero-3-phosphoethanolamine (n-C18:1) [unknownCompartment1] | several | - | - | -
2-Acyl-sn-glycero-3-phosphoglycerol (n-C12:0) transporter via facilitated diffusion (periplasm) | 2-Acyl-sn-glycero-3-phosphoglycerol (n-C12:0) [unknownCompartment3] => 2-Acyl-sn-glycero-3-phosphoglycerol (n-C12:0) [unknownCompartment1] | several | - | - | -
2-Acyl-sn-glycero-3-phosphoglycerol (n-C14:0) transporter via facilitated diffusion (periplasm) | 2-Acyl-sn-glycero-3-phosphoglycerol (n-C14:0) [unknownCompartment3] => 2-Acyl-sn-glycero-3-phosphoglycerol (n-C14:0) [unknownCompartment1] | several | - | - | -
2-Acyl-sn-glycero-3-phosphoglycerol (n-C14:1) transporter via facilitated diffusion (periplasm) | 2-Acyl-sn-glycero-3-phosphoglycerol (n-C14:1) [unknownCompartment3] => 2-Acyl-sn-glycero-3-phosphoglycerol (n-C14:1) [unknownCompartment1] | several | - | - | -
2-Acyl-sn-glycero-3-phosphoglycerol (n-C16:0) transporter via facilitated diffusion (periplasm) | 2-Acyl-sn-glycero-3-phosphoglycerol (n-C16:0) [unknownCompartment3] => 2-Acyl-sn-glycero-3-phosphoglycerol (n-C16:0) [unknownCompartment1] | several | - | - | -
2-Acyl-sn-glycero-3-phosphoglycerol (n-C16:1) transporter via facilitated diffusion (periplasm) | 2-Acyl-sn-glycero-3-phosphoglycerol (n-C16:1) [unknownCompartment3] => 2-Acyl-sn-glycero-3-phosphoglycerol (n-C16:1) [unknownCompartment1] | several | - | - | -
2-Acyl-sn-glycero-3-phosphoglycerol (n-C18:0) transporter via facilitated diffusion (periplasm) | 2-Acyl-sn-glycero-3-phosphoglycerol (n-C18:0) [unknownCompartment3] => 2-Acyl-sn-glycero-3-phosphoglycerol (n-C18:0) [unknownCompartment1] | several | - | - | -
2-Acyl-sn-glycero-3-phosphoglycerol (n-C18:1) transporter via facilitated diffusion (periplasm) | 2-Acyl-sn-glycero-3-phosphoglycerol (n-C18:1) [unknownCompartment3] => 2-Acyl-sn-glycero-3-phosphoglycerol (n-C18:1) [unknownCompartment1] | several | - | - | -
2DHGLCNkt tpp | H+ [unknownCompartment3] + 2-Dehydro-D-gluconate [unknownCompartment3] => H+ [unknownCompartment1] + 2-Dehydro-D-gluconate [unknownCompartment1] | several | - | - | -
3,4DHBZ1t LPAREN pp RPAREN | H+ [unknownCompartment3] + 3,4-Dihydroxybenzoate [unknownCompartment3] <=> H+ [unknownCompartment1] + 3,4-Dihydroxybenzoate [unknownCompartment1] | several | - | fig_2745_489_peg_1356 | -
4-hydroxy-L-threonine transport | H+ [unknownCompartment3] + 4-Hydroxy-L-threonine [unknownCompartment3] <=> H+ [unknownCompartment1] + 4-Hydroxy-L-threonine [unknownCompartment1] | several | - | - | -
5-Methylthio-D-ribose transport via proton symport (periplasm) | H+ [unknownCompartment1] + 5-Methylthio-D-ribose [unknownCompartment1] => H+ [unknownCompartment3] + 5-Methylthio-D-ribose [unknownCompartment3] | several | - | - | -
Acetoacetate transport via proton symport  (periplasm) | H+ [unknownCompartment3] + Acetoacetate [unknownCompartment3] <=> H+ [unknownCompartment1] + Acetoacetate [unknownCompartment1] | several | - | fig_2745_489_peg_1108 | -
Acetaldehyde reversible transport (periplasm) | Acetaldehyde [unknownCompartment3] <=> Acetaldehyde [unknownCompartment1] | several | - | none (spontaneous) | -
O-Acetyl-L-serine export via facilitated transport | O-Acetyl-L-serine [unknownCompartment1] => O-Acetyl-L-serine [unknownCompartment3] | several | - | fig_2745_489_peg_2743 or fig_2745_489_peg_603 or fig_2745_489_peg_622 or fig_2745_489_peg_844 | -
Acetate reversible transport via proton symport (periplasm) | H+ [unknownCompartment3] + Acetate [unknownCompartment3] <=> H+ [unknownCompartment1] + Acetate [unknownCompartment1] | several | - | fig_2745_489_peg_774 | -
Na+/Acetate symport (periplasm) | Sodium [unknownCompartment3] + Acetate [unknownCompartment3] <=> Sodium [unknownCompartment1] + Acetate [unknownCompartment1] | several | - | fig_2745_489_peg_774 | -
Adenine transport via proton symport (reversible) (periplasm) | H+ [unknownCompartment3] + Adenine [unknownCompartment3] <=> H+ [unknownCompartment1] + Adenine [unknownCompartment1] | several | - | fig_2745_489_peg_2803 | -
L-alanine transport via ABC system (periplasm) | ATP [unknownCompartment1] + H2O [unknownCompartment1] + L-Alanine [unknownCompartment3] => ADP [unknownCompartment1] + Phosphate [unknownCompartment1] + H+ [unknownCompartment1] + L-Alanine [unknownCompartment1] | several | - | fig_2745_489_peg_1878 or fig_2745_489_peg_2224 or (fig_2745_489_peg_2577 and fig_2745_489_peg_2578 and fig_2745_489_peg_2579 and fig_2745_489_peg_2580 and fig_2745_489_peg_2581) | -
D-alanyl-D-alanine (DalaDala) transport via ABC system (periplasm) | ATP [unknownCompartment1] + H2O [unknownCompartment1] + D-Alanyl-D-alanine [unknownCompartment3] => ADP [unknownCompartment1] + Phosphate [unknownCompartment1] + H+ [unknownCompartment1] + D-Alanyl-D-alanine [unknownCompartment1] | several | - | fig_2745_489_peg_3024 or fig_2745_489_peg_3087 or (fig_2745_489_peg_3024 and fig_2745_489_peg_3087) or (fig_2745_489_peg_2010 and fig_2745_489_peg_2011 and fig_2745_489_peg_2013 and fig_2745_489_peg_3025) or (fig_2745_489_peg_2009 and fig_2745_489_peg_2010 and fig_2745_489_peg_2011 and fig_2745_489_peg_2013 and fig_2745_489_peg_3025) | -
L-alanine transport in via sodium symport (periplasm) | Sodium [unknownCompartment3] + L-Alanine [unknownCompartment3] => Sodium [unknownCompartment1] + L-Alanine [unknownCompartment1] | several | - | fig_2745_489_peg_3517 | -
Allantoin transport in via proton symport (periplasm) | H+ [unknownCompartment3] + Allantoin [unknownCompartment3] <=> H+ [unknownCompartment1] + Allantoin [unknownCompartment1] | several | - | fig_2745_489_peg_47 | -
L-asparagine reversible transport via proton symport (periplasm) | H+ [unknownCompartment3] + L-Asparagine [unknownCompartment3] <=> H+ [unknownCompartment1] + L-Asparagine [unknownCompartment1] | several | - | - | -
L-aspartate transport via ABC system (periplasm) | ATP [unknownCompartment1] + H2O [unknownCompartment1] + L-Aspartate [unknownCompartment3] => ADP [unknownCompartment1] + Phosphate [unknownCompartment1] + H+ [unknownCompartment1] + L-Aspartate [unknownCompartment1] | several | 3.6.3.21 | fig_2745_489_peg_2469 or fig_2745_489_peg_2915 or (fig_2745_489_peg_1829 and fig_2745_489_peg_1830 and fig_2745_489_peg_1831 and fig_2745_489_peg_1832) | -
Aspartate transport via proton symport (2 H) (periplasm) | 2 H+ [unknownCompartment3] + L-Aspartate [unknownCompartment3] => 2 H+ [unknownCompartment1] + L-Aspartate [unknownCompartment1] | several | - | fig_2745_489_peg_3 | -
L-aspartate transport in via proton symport (periplasm) | H+ [unknownCompartment3] + L-Aspartate [unknownCompartment3] => H+ [unknownCompartment1] + L-Aspartate [unknownCompartment1] | several | - | fig_2745_489_peg_2575 | -
Butyrate transport via proton symport, reversible (periplasm) | H+ [unknownCompartment3] + Butyrate (n-C4:0) [unknownCompartment3] <=> H+ [unknownCompartment1] + Butyrate (n-C4:0) [unknownCompartment1] | several | - | fig_2745_489_peg_1108 or fig_2745_489_peg_774 | -
Butyrate transport via sodium symport (periplasm) | Sodium [unknownCompartment3] + Butyrate (n-C4:0) [unknownCompartment3] => Sodium [unknownCompartment1] + Butyrate (n-C4:0) [unknownCompartment1] | several | - | fig_2745_489_peg_774 | -
Benzoate transport in via proton symport (periplasm) | H+ [unknownCompartment3] + Benzoate [unknownCompartment3] => H+ [unknownCompartment1] + Benzoate [unknownCompartment1] | several | - | fig_2745_489_peg_409 | -
Cadmium (Cd+2) transport out via proton antiport (periplasm) | H+ [unknownCompartment3] + Cadmium [unknownCompartment1] + Potassium [unknownCompartment3] => H+ [unknownCompartment1] + Potassium [unknownCompartment1] + Cadmium [unknownCompartment3] | several | - | fig_2745_489_peg_3839 or (fig_2745_489_peg_2878 and fig_2745_489_peg_3104) or (fig_2745_489_peg_2878 and fig_2745_489_peg_3104 and fig_2745_489_peg_3839) | -
L-Cysteinylglycine (Cys-Gly) transport via ABC system (periplasm) | ATP [unknownCompartment1] + H2O [unknownCompartment1] + Cys-Gly [unknownCompartment3] => ADP [unknownCompartment1] + Phosphate [unknownCompartment1] + H+ [unknownCompartment1] + Cys-Gly [unknownCompartment1] | several | - | (fig_2745_489_peg_2010 and fig_2745_489_peg_2011 and fig_2745_489_peg_2013 and fig_2745_489_peg_3025) or (fig_2745_489_peg_2009 and fig_2745_489_peg_2010 and fig_2745_489_peg_2011 and fig_2745_489_peg_2013 and fig_2745_489_peg_3025) | -
Choline transport via ABC system (periplasm) | ATP [unknownCompartment1] + H2O [unknownCompartment1] + Choline [unknownCompartment3] => ADP [unknownCompartment1] + Phosphate [unknownCompartment1] + H+ [unknownCompartment1] + Choline [unknownCompartment1] | several | - | (fig_2745_489_peg_1674 and fig_2745_489_peg_1675 and fig_2745_489_peg_1676) or (fig_2745_489_peg_1674 and fig_2745_489_peg_1676 and fig_2745_489_peg_1677) or (fig_2745_489_peg_3685 and fig_2745_489_peg_3686 and fig_2745_489_peg_3687) or (fig_2745_489_peg_3685 and fig_2745_489_peg_3687 and fig_2745_489_peg_3688) or (fig_2745_489_peg_1674 and fig_2745_489_peg_1675 and fig_2745_489_peg_1676 and fig_2745_489_peg_1677) | -
Choline transport via proton symport (periplasm) | H+ [unknownCompartment3] + Choline [unknownCompartment3] => H+ [unknownCompartment1] + Choline [unknownCompartment1] | several | - | fig_2745_489_peg_2559 or fig_2745_489_peg_296 | -
CO2 transporter via diffusion (periplasm) | CO2 [unknownCompartment3] <=> CO2 [unknownCompartment1] | several | - | none (spontaneous) | -
Cobalt transport out via proton antiporter (periplasm) | H+ [unknownCompartment3] + Potassium [unknownCompartment3] + Co2+ [unknownCompartment1] => H+ [unknownCompartment1] + Potassium [unknownCompartment1] + Co2+ [unknownCompartment3] | several | - | fig_2745_489_peg_3839 or (fig_2745_489_peg_2878 and fig_2745_489_peg_3104) or (fig_2745_489_peg_2878 and fig_2745_489_peg_3104 and fig_2745_489_peg_3839) | -
L-carnitine transport via ABC system (periplasm) | ATP [unknownCompartment1] + H2O [unknownCompartment1] + L-Carnitine [unknownCompartment3] => ADP [unknownCompartment1] + Phosphate [unknownCompartment1] + H+ [unknownCompartment1] + L-Carnitine [unknownCompartment1] | several | - | fig_2745_489_peg_1846 or (fig_2745_489_peg_3685 and fig_2745_489_peg_3686 and fig_2745_489_peg_3687) or (fig_2745_489_peg_3685 and fig_2745_489_peg_3687 and fig_2745_489_peg_3688) | -
L-carnitine outward transport (H+ antiport) | H+ [unknownCompartment3] + L-Carnitine [unknownCompartment3] <=> H+ [unknownCompartment1] + L-Carnitine [unknownCompartment1] | several | - | - | -
Carnitine/butyrobetaine antiporter (periplasm) | L-Carnitine [unknownCompartment3] + Gamma-butyrobetaine [unknownCompartment1] => L-Carnitine [unknownCompartment1] + Gamma-butyrobetaine [unknownCompartment3] | several | - | - | -
Copper transport via ABC system (periplasm) | ATP [unknownCompartment1] + H2O [unknownCompartment1] + Cu2+ [unknownCompartment3] => ADP [unknownCompartment1] + Phosphate [unknownCompartment1] + H+ [unknownCompartment1] + Cu2+ [unknownCompartment1] | several | 3.6.3.4 | fig_2745_489_peg_3087 | -
D-lactate transport via proton symport (periplasm) | H+ [unknownCompartment3] + D-Lactate [unknownCompartment3] <=> H+ [unknownCompartment1] + D-Lactate [unknownCompartment1] | several | - | fig_2745_489_peg_402 | -
Deoxy D ribose transport via proton symport periplasm | H+ [unknownCompartment3] + Deoxyribose [unknownCompartment3] <=> H+ [unknownCompartment1] + Deoxyribose [unknownCompartment1] | several | - | - | -
Ethanol reversible transport via diffusion (periplasm) | Ethanol [unknownCompartment3] <=> Ethanol [unknownCompartment1] | several | - | none (spontaneous) | -
Iron (III) transport via ABC system (GTP) (periplasm) | H2O [unknownCompartment1] + GTP [unknownCompartment1] + Fe3+ [unknownCompartment3] => Phosphate [unknownCompartment1] + H+ [unknownCompartment1] + GDP [unknownCompartment1] + Fe3+ [unknownCompartment1] | several | - | fig_2745_489_peg_1496 | -
Formamide transport | Formamide [unknownCompartment1] <=> Formamide [unknownCompartment3] | several | - | - | -
L-fucose transport via proton symport (periplasm) | H+ [unknownCompartment3] + L-Fucose [unknownCompartment3] <=> H+ [unknownCompartment1] + L-Fucose [unknownCompartment1] | several | - | fig_2745_489_peg_930 | -
Fumarate transport via proton symport (2 H) (periplasm) | 2 H+ [unknownCompartment3] + Fumarate [unknownCompartment3] => 2 H+ [unknownCompartment1] + Fumarate [unknownCompartment1] | several | - | fig_2745_489_peg_3 | -
Sn-glycerol-3-phosphoethanolamine transport via ABC system (periplasm) | ATP [unknownCompartment1] + H2O [unknownCompartment1] + Sn-Glycero-3-phosphoethanolamine [unknownCompartment3] => ADP [unknownCompartment1] + Phosphate [unknownCompartment1] + H+ [unknownCompartment1] + Sn-Glycero-3-phosphoethanolamine [unknownCompartment1] | several | - | (fig_2745_489_peg_1528 and fig_2745_489_peg_1529 and fig_2745_489_peg_1530 and fig_2745_489_peg_1531) or (fig_2745_489_peg_1528 and fig_2745_489_peg_1529 and fig_2745_489_peg_1530 and fig_2745_489_peg_2628) | -
Sn-glycerol-3-phosphoglycerol transport via ABC system (periplasm) | ATP [unknownCompartment1] + H2O [unknownCompartment1] + Glycerophosphoglycerol [unknownCompartment3] => ADP [unknownCompartment1] + Phosphate [unknownCompartment1] + H+ [unknownCompartment1] + Glycerophosphoglycerol [unknownCompartment1] | several | - | (fig_2745_489_peg_1528 and fig_2745_489_peg_1529 and fig_2745_489_peg_1530 and fig_2745_489_peg_1531) or (fig_2745_489_peg_1528 and fig_2745_489_peg_1529 and fig_2745_489_peg_1530 and fig_2745_489_peg_2628) | -
D-glucose transport via ABC system (periplasm) | ATP [unknownCompartment1] + H2O [unknownCompartment1] + D-Glucose [unknownCompartment3] => ADP [unknownCompartment1] + Phosphate [unknownCompartment1] + D-Glucose [unknownCompartment1] + H+ [unknownCompartment1] | several | 3.6.3.17 | fig_2745_489_peg_1727 or fig_2745_489_peg_3876 or (fig_2745_489_peg_1329 and fig_2745_489_peg_1330 and fig_2745_489_peg_1331 and fig_2745_489_peg_1332) | -
D-gluconate transport via proton symport, reversible (periplasm) | H+ [unknownCompartment3] + D-Gluconate [unknownCompartment3] <=> H+ [unknownCompartment1] + D-Gluconate [unknownCompartment1] | several | - | fig_2745_489_peg_920 | -
D-glucose transport via PEP:Pyr PTS (periplasm) | Phosphoenolpyruvate [unknownCompartment1] + D-Glucose [unknownCompartment3] => Pyruvate [unknownCompartment1] + D-Glucose 6-phosphate [unknownCompartment1] | several | - | fig_2745_489_peg_3017 | -
Pyruvate reversible transport via proton symport (periplasm) | H+ [unknownCompartment3] + Pyruvate [unknownCompartment3] <=> H+ [unknownCompartment1] + Pyruvate [unknownCompartment1] | several | - | fig_2745_489_peg_774 | -
D-glucose transport in via proton symport (periplasm) | H+ [unknownCompartment3] + D-Glucose [unknownCompartment3] => D-Glucose [unknownCompartment1] + H+ [unknownCompartment1] | several | - | fig_2745_489_peg_2630 or fig_2745_489_peg_409 | -
D-glucuronate transport via proton symport, reversible (periplasm) | H+ [unknownCompartment3] + D-Glucuronate [unknownCompartment3] <=> H+ [unknownCompartment1] + D-Glucuronate [unknownCompartment1] | several | - | fig_2745_489_peg_409 | -
L-glutamate transport via ABC system (periplasm) | ATP [unknownCompartment1] + H2O [unknownCompartment1] + L-Glutamate [unknownCompartment3] => ADP [unknownCompartment1] + L-Glutamate [unknownCompartment1] + Phosphate [unknownCompartment1] + H+ [unknownCompartment1] | several | 3.6.3.21 | fig_2745_489_peg_2469 or fig_2745_489_peg_2915 or (fig_2745_489_peg_1829 and fig_2745_489_peg_1830 and fig_2745_489_peg_1831 and fig_2745_489_peg_1832) | -
L-glutamate transport via proton symport, reversible (periplasm) | H+ [unknownCompartment3] + L-Glutamate [unknownCompartment3] <=> L-Glutamate [unknownCompartment1] + H+ [unknownCompartment1] | several | - | fig_2745_489_peg_2575 or (fig_2745_489_peg_1853 and fig_2745_489_peg_872 and fig_2745_489_peg_873) | -
Glycine betaine transport via ABC system (periplasm) | ATP [unknownCompartment1] + H2O [unknownCompartment1] + Glycine betaine [unknownCompartment3] => ADP [unknownCompartment1] + Phosphate [unknownCompartment1] + H+ [unknownCompartment1] + Glycine betaine [unknownCompartment1] | several | - | fig_2745_489_peg_1675 or (fig_2745_489_peg_1511 and fig_2745_489_peg_3238) or (fig_2745_489_peg_1674 and fig_2745_489_peg_1675 and fig_2745_489_peg_1676) or (fig_2745_489_peg_1674 and fig_2745_489_peg_1676 and fig_2745_489_peg_1677) or (fig_2745_489_peg_3685 and fig_2745_489_peg_3686 and fig_2745_489_peg_3687) or (fig_2745_489_peg_3685 and fig_2745_489_peg_3687 and fig_2745_489_peg_3688) or (fig_2745_489_peg_1674 and fig_2745_489_peg_1675 and fig_2745_489_peg_1676 and fig_2745_489_peg_1677) | -
Sn-Glycerol 3-phosphate transport via ABC system (periplasm) | ATP [unknownCompartment1] + H2O [unknownCompartment1] + Glycerol 3-phosphate [unknownCompartment3] => ADP [unknownCompartment1] + Phosphate [unknownCompartment1] + H+ [unknownCompartment1] + Glycerol 3-phosphate [unknownCompartment1] | several | 3.6.3.20 | (fig_2745_489_peg_1528 and fig_2745_489_peg_1529 and fig_2745_489_peg_1530 and fig_2745_489_peg_1531) or (fig_2745_489_peg_1528 and fig_2745_489_peg_1529 and fig_2745_489_peg_1530 and fig_2745_489_peg_2628) | -
Glycolate transport via proton symport, reversible (periplasm) | H+ [unknownCompartment3] + Glycolate [unknownCompartment3] <=> H+ [unknownCompartment1] + Glycolate [unknownCompartment1] | several | - | fig_2745_489_peg_402 | -
Glycerol transport via channel (periplasm) | Glycerol [unknownCompartment1] <=> Glycerol [unknownCompartment3] | several | - | none (spontaneous) | -
Glycine transport in via sodium symport (periplasm) | Sodium [unknownCompartment3] + Glycine [unknownCompartment3] => Sodium [unknownCompartment1] + Glycine [unknownCompartment1] | several | - | fig_2745_489_peg_3517 | -
H2O transport via diffusion (periplasm) | H2O [unknownCompartment3] <=> H2O [unknownCompartment1] | several | - | fig_2745_489_peg_238 (can also be spontaneous) | -
H2s transport (periplasm) | Hydrogen sulfide [unknownCompartment1] => Hydrogen sulfide [unknownCompartment3] | several | - | none (spontaneous) | -
Hexanoate transport via proton symport, reversible (periplasm) | H+ [unknownCompartment3] + Hexanoate (n-C6:0) [unknownCompartment3] <=> H+ [unknownCompartment1] + Hexanoate (n-C6:0) [unknownCompartment1] | several | - | fig_2745_489_peg_1108 | -
L-homoserineserine efflux via proton symport | H+ [unknownCompartment3] + L-Homoserine [unknownCompartment1] => H+ [unknownCompartment1] + L-Homoserine [unknownCompartment3] | several | - | fig_2745_489_peg_3485 | -
Indole transport via proton symport, irreversible (periplasm) | H+ [unknownCompartment1] + Indole [unknownCompartment1] => H+ [unknownCompartment3] + Indole [unknownCompartment3] | several | - | fig_2745_489_peg_1224 or fig_2745_489_peg_1225 or fig_2745_489_peg_1226 or fig_2745_489_peg_344 or (fig_2745_489_peg_1224 and fig_2745_489_peg_1226) | -
KDO(2)-lipid IV A transport via ABC system (periplasm) | ATP [unknownCompartment1] + H2O [unknownCompartment1] + KDO(2)-lipid IV(A) [unknownCompartment1] => ADP [unknownCompartment1] + Phosphate [unknownCompartment1] + H+ [unknownCompartment1] + KDO(2)-lipid IV(A) [unknownCompartment3] | several | - | fig_2745_489_peg_372 | -
Lactose transport via proton aniport (periplasm) | H+ [unknownCompartment3] + Lactose [unknownCompartment1] => H+ [unknownCompartment1] + Lactose [unknownCompartment3] | several | - | fig_2745_489_peg_984 | -
L-lactate reversible transport via proton symport (periplasm) | H+ [unknownCompartment3] + L-Lactate [unknownCompartment3] <=> H+ [unknownCompartment1] + L-Lactate [unknownCompartment1] | several | - | fig_2745_489_peg_402 | -
Malate transport via proton symport (2 H) (periplasm) | 2 H+ [unknownCompartment3] + L-Malate [unknownCompartment3] => 2 H+ [unknownCompartment1] + L-Malate [unknownCompartment1] | several | - | fig_2745_489_peg_3 | -
Manganese (Mn+2) transport in via proton symport (periplasm) | H+ [unknownCompartment3] + Mn2+ [unknownCompartment3] => H+ [unknownCompartment1] + Mn2+ [unknownCompartment1] | several | - | fig_2745_489_peg_2555 and fig_2745_489_peg_2557 | -
Nickel transport out via antiport (periplasm) | H+ [unknownCompartment3] + Potassium [unknownCompartment3] + Nickel [unknownCompartment1] => H+ [unknownCompartment1] + Potassium [unknownCompartment1] + Nickel [unknownCompartment3] | several | - | fig_2745_489_peg_3839 or (fig_2745_489_peg_2878 and fig_2745_489_peg_3104) or (fig_2745_489_peg_2878 and fig_2745_489_peg_3104 and fig_2745_489_peg_3839) | -
Phosphatidate transport via ABC system (n-C12:0, periplasm) | ATP [unknownCompartment1] + H2O [unknownCompartment1] + 1,2-didodecanoyl-sn-glycerol 3-phosphate [unknownCompartment1] => ADP [unknownCompartment1] + Phosphate [unknownCompartment1] + H+ [unknownCompartment1] + 1,2-didodecanoyl-sn-glycerol 3-phosphate [unknownCompartment3] | several | - | fig_2745_489_peg_372 | -
Phosphatidate transport via ABC system (n-C14:0, periplasm) | ATP [unknownCompartment1] + H2O [unknownCompartment1] + 1,2-ditetradecanoyl-sn-glycerol 3-phosphate [unknownCompartment1] => ADP [unknownCompartment1] + Phosphate [unknownCompartment1] + H+ [unknownCompartment1] + 1,2-ditetradecanoyl-sn-glycerol 3-phosphate [unknownCompartment3] | several | - | fig_2745_489_peg_372 | -
Phosphatidate transport via ABC system (n-C14:1, periplasm) | ATP [unknownCompartment1] + H2O [unknownCompartment1] + 1,2-ditetradec-7-enoyl-sn-glycerol 3-phosphate [unknownCompartment1] => ADP [unknownCompartment1] + Phosphate [unknownCompartment1] + H+ [unknownCompartment1] + 1,2-ditetradec-7-enoyl-sn-glycerol 3-phosphate [unknownCompartment3] | several | - | fig_2745_489_peg_372 | -
Phosphatidate transport via ABC system (n-C16:0, periplasm) | ATP [unknownCompartment1] + H2O [unknownCompartment1] + 1,2-dihexadecanoyl-sn-glycerol 3-phosphate [unknownCompartment1] => ADP [unknownCompartment1] + Phosphate [unknownCompartment1] + H+ [unknownCompartment1] + 1,2-dihexadecanoyl-sn-glycerol 3-phosphate [unknownCompartment3] | several | - | fig_2745_489_peg_372 | -
Phosphatidate transport via ABC system (n-C16:1, periplasm) | ATP [unknownCompartment1] + H2O [unknownCompartment1] + 1,2-dihexadec-9-enoyl-sn-glycerol 3-phosphate [unknownCompartment1] => ADP [unknownCompartment1] + Phosphate [unknownCompartment1] + H+ [unknownCompartment1] + 1,2-dihexadec-9-enoyl-sn-glycerol 3-phosphate [unknownCompartment3] | several | - | fig_2745_489_peg_372 | -
Phosphatidate transport via ABC system (n-C18:0, periplasm) | ATP [unknownCompartment1] + H2O [unknownCompartment1] + 1,2-dioctadecanoyl-sn-glycerol 3-phosphate [unknownCompartment1] => ADP [unknownCompartment1] + Phosphate [unknownCompartment1] + H+ [unknownCompartment1] + 1,2-dioctadecanoyl-sn-glycerol 3-phosphate [unknownCompartment3] | several | - | fig_2745_489_peg_372 | -

Subsystem: Transport, Inner Membrane